Peroxisomal fatty acid beta oxidation in an organism or community that the file does not name
Subsystem of iCEL1314 (WalhoutLab/eFPA), a genome-scale metabolic model of an organism or community that the file does not name. It holds 29 reactions and 12 genes.

1. RCC0089, EC 1.3.3.6, 4.2.1.17, 1.1.1.211, 1.1.1.35, 2.3.1.16
   H2O + NAD+ + CoA + O2 + Octadecenoyl-CoA (n-C18:1CoA) -> H+ + NADH + Acetyl-CoA + Hydrogen peroxide + Palmitoleyl-coA  (cytosol)
   Genes: (acox-1.5 or acox-1.1 or acox-1.2 or acox-1.3 or acox-1.4 or acox-3 or acox-1.6) and (dhs-28 or maoc-1) and daf-22

2. RCC0088, EC 1.3.3.6, 5.3.3.8, 4.2.1.17, 1.1.1.211, 1.1.1.35, 2.3.1.16
   4 H2O + 4 NAD+ + 4 CoA + 3 O2 + Palmitoleyl-coA -> 4 H+ + 4 NADH + 4 Acetyl-CoA + 3 Hydrogen peroxide + Octanoyl-CoA (n-C8:0CoA)  (cytosol)
   Genes: (acox-1.5 or acox-1.1 or acox-1.2 or acox-1.3 or acox-1.4 or acox-3 or acox-1.6) and F58A6.1 and (dhs-28 or maoc-1) and daf-22

3. RCC0090, EC 1.3.3.6, 5.3.3.8, 4.2.1.17, 1.1.1.211, 1.1.1.35, 2.3.1.16
   5 H2O + 5 NAD+ + 5 CoA + 4 O2 + Vaccenyl coenzyme A -> 5 H+ + 5 NADH + 5 Acetyl-CoA + 4 Hydrogen peroxide + Octanoyl-CoA (n-C8:0CoA)  (cytosol)
   Genes: (acox-1.5 or acox-1.1 or acox-1.2 or acox-1.3 or acox-1.4 or acox-3 or acox-1.6) and F58A6.1 and (dhs-28 or maoc-1) and daf-22

4. RCC0091, EC 1.3.3.6, 4.2.1.17, 1.1.1.211, 1.1.1.35, 2.3.1.16
   2 H2O + 2 NAD+ + 2 CoA + 2 O2 + linoleic coenzyme A -> 2 H+ + 2 NADH + 2 Acetyl-CoA + 2 Hydrogen peroxide + Intermediary fatty acid C14:2  (cytosol)
   Genes: (acox-1.5 or acox-1.1 or acox-1.2 or acox-1.3 or acox-1.4 or acox-3 or acox-1.6) and (dhs-28 or maoc-1) and daf-22

5. RCC0092, EC 1.3.3.6, 5.3.3.8, 1.3.1.34, 4.2.1.17, 1.1.1.211, 1.1.1.35, 2.3.1.16
   3 H2O + 3 NAD+ + NADPH + 3 CoA + 2 O2 + Intermediary fatty acid C14:2 -> 2 H+ + 3 NADH + NADP+ + 3 Acetyl-CoA + 2 Hydrogen peroxide + Octanoyl-CoA (n-C8:0CoA)  (cytosol)
   Genes: (acox-1.5 or acox-1.1 or acox-1.2 or acox-1.3 or acox-1.4 or acox-3 or acox-1.6) and F58A6.1 and F53C11.3 and (dhs-28 or maoc-1) and daf-22

6. RCC0093, EC 1.3.3.6, 4.2.1.17, 1.1.1.211, 1.1.1.35, 2.3.1.16
   2 H2O + 2 NAD+ + 2 CoA + 2 O2 + dihomo-gamma-linolenyl coenzyme A -> 2 H+ + 2 NADH + 2 Acetyl-CoA + 2 Hydrogen peroxide + Intermediary fatty acid C16:3  (cytosol)
   Genes: (acox-1.5 or acox-1.1 or acox-1.2 or acox-1.3 or acox-1.4 or acox-3 or acox-1.6) and (dhs-28 or maoc-1) and daf-22

7. RCC0094, EC 1.3.3.6, 5.3.3.8, 1.3.1.34, 4.2.1.17, 1.1.1.211, 1.1.1.35, 2.3.1.16
   H2O + NAD+ + NADPH + CoA + O2 + Intermediary fatty acid C16:3 -> NADH + NADP+ + Acetyl-CoA + Hydrogen peroxide + Intermediary fatty acid C14:2  (cytosol)
   Genes: (acox-1.5 or acox-1.1 or acox-1.2 or acox-1.3 or acox-1.4 or acox-3 or acox-1.6) and F58A6.1 and F53C11.3 and (dhs-28 or maoc-1) and daf-22

8. RCC0095, EC 1.3.3.6, 5.3.3.8, 4.2.1.17, 1.1.1.211, 1.1.1.35, 2.3.1.16
   2 H2O + 2 NAD+ + 2 CoA + O2 + C20:4-CoA -> 2 H+ + 2 NADH + 2 Acetyl-CoA + Hydrogen peroxide + Intermediary fatty acid C16:3  (cytosol)
   Genes: (acox-1.5 or acox-1.1 or acox-1.2 or acox-1.3 or acox-1.4 or acox-3 or acox-1.6) and F58A6.1 and (dhs-28 or maoc-1) and daf-22

9. RCC0096, EC 1.3.3.6, 4.2.1.17, 1.1.1.211, 1.1.1.35, 2.3.1.16
   2 H2O + 2 NAD+ + 2 CoA + 2 O2 + eicosatetranoyl coenzyme A -> 2 H+ + 2 NADH + 2 Acetyl-CoA + 2 Hydrogen peroxide + Intermediary fatty acid C16:4  (cytosol)
   Genes: (acox-1.5 or acox-1.1 or acox-1.2 or acox-1.3 or acox-1.4 or acox-3 or acox-1.6) and (dhs-28 or maoc-1) and daf-22

10. RCC0097, EC 1.3.3.6, 5.3.3.8, 1.3.1.34, 4.2.1.17, 1.1.1.211, 1.1.1.35, 2.3.1.16
   4 H2O + 4 NAD+ + 2 NADPH + 4 CoA + 3 O2 + Intermediary fatty acid C16:4 -> 2 H+ + 4 NADH + 2 NADP+ + 4 Acetyl-CoA + 3 Hydrogen peroxide + Intermediary fatty acid C8:1  (cytosol)
   Genes: (acox-1.5 or acox-1.1 or acox-1.2 or acox-1.3 or acox-1.4 or acox-3 or acox-1.6) and F58A6.1 and F53C11.3 and (dhs-28 or maoc-1) and daf-22

11. RCC0098, EC 1.3.3.6, 5.3.3.8, 4.2.1.17, 1.1.1.211, 1.1.1.35, 2.3.1.16
   2 H2O + 2 NAD+ + 2 CoA + O2 + timnodonyl coenzyme A -> 2 H+ + 2 NADH + 2 Acetyl-CoA + Hydrogen peroxide + Intermediary fatty acid C16:4  (cytosol)
   Genes: (acox-1.5 or acox-1.1 or acox-1.2 or acox-1.3 or acox-1.4 or acox-3 or acox-1.6) and F58A6.1 and (dhs-28 or maoc-1) and daf-22

12. RCC0103, EC 1.3.3.6, 4.2.1.17, 1.1.1.211, 1.1.1.35, 2.3.1.16
   H2O + NAD+ + CoA + O2 + Fatty acyl (C17:iso) coa -> H+ + NADH + Acetyl-CoA + Hydrogen peroxide + Fatty acyl (C15:iso) coa  (cytosol)
   Genes: (acox-1.5 or acox-1.1 or acox-1.2 or acox-1.3 or acox-1.4 or acox-3 or acox-1.6) and (dhs-28 or maoc-1) and daf-22

13. RCC0104, EC 1.3.3.6, 4.2.1.17, 1.1.1.211, 1.1.1.35, 2.3.1.16
   3 H2O + 3 NAD+ + 3 CoA + 3 O2 + Fatty acyl (C15:iso) coa -> 3 H+ + 3 NADH + 3 Acetyl-CoA + 3 Hydrogen peroxide + Fatty acyl (C9:iso) coa  (cytosol)
   Genes: (acox-1.5 or acox-1.1 or acox-1.2 or acox-1.3 or acox-1.4 or acox-3 or acox-1.6) and (dhs-28 or maoc-1) and daf-22

14. RCC0106, EC 1.3.3.6, 4.2.1.17, 1.1.1.211, 1.1.1.35, 2.3.1.16
   H2O + NAD+ + CoA + O2 + cis-11,12-methyleneoctadecanoyl coa -> H+ + NADH + Acetyl-CoA + Hydrogen peroxide + cis-9,10-methylenehexadecanoyl coa  (cytosol)
   Genes: (acox-1.5 or acox-1.1 or acox-1.2 or acox-1.3 or acox-1.4 or acox-3 or acox-1.6) and (dhs-28 or maoc-1) and daf-22

15. RCC0107, EC 1.3.3.6, 4.2.1.17, 1.1.1.211, 1.1.1.35, 2.3.1.16
   3 H2O + 3 NAD+ + 3 CoA + 3 O2 + cis-9,10-methylenehexadecanoyl coa -> 3 H+ + 3 NADH + 3 Acetyl-CoA + 3 Hydrogen peroxide + cis-3,4-methylenedecanoyl coa  (cytosol)
   Genes: (acox-1.5 or acox-1.1 or acox-1.2 or acox-1.3 or acox-1.4 or acox-3 or acox-1.6) and (dhs-28 or maoc-1) and daf-22

16. RCC0125, EC 1.3.3.6, 4.2.1.17, 1.1.1.211, 1.1.1.35, 2.3.1.16
   3 H2O + 3 NAD+ + 3 CoA + 3 O2 + lignocericyl coenzyme A -> 3 H+ + 3 NADH + 3 Acetyl-CoA + 3 Hydrogen peroxide + Stearoyl-CoA (n-C18:0CoA)  (cytosol)
   Genes: (acox-1.5 or acox-1.1 or acox-1.2 or acox-1.3 or acox-1.4 or acox-3 or acox-1.6) and (dhs-28 or maoc-1) and daf-22

17. RCC0126, EC 1.3.3.6, 4.2.1.17, 1.1.1.211, 1.1.1.35, 2.3.1.16
   H2O + NAD+ + CoA + O2 + Stearoyl-CoA (n-C18:0CoA) -> H+ + NADH + Acetyl-CoA + Hydrogen peroxide + Palmitoyl-CoA (n-C16:0CoA)  (cytosol)
   Genes: (acox-1.5 or acox-1.1 or acox-1.2 or acox-1.3 or acox-1.4 or acox-3 or acox-1.6) and (dhs-28 or maoc-1) and daf-22

18. RCC0165, EC 1.3.3.6
   O2 + Palmitoyl-CoA (n-C16:0CoA) -> Hydrogen peroxide + trans-Hexadec-2-enoyl-CoA  (cytosol)
   Genes: acox-1.5 or acox-1.1 or acox-1.2 or acox-1.3 or acox-1.4 or acox-3 or acox-1.6

19. RCC0083, EC 4.2.1.17, 1.1.1.211, 1.1.1.35
   H2O + NAD+ + trans-Hexadec-2-enoyl-CoA -> H+ + NADH + 3-Oxohexadecanoyl-CoA  (cytosol)
   Genes: dhs-28 or maoc-1

20. RC03991, EC 2.3.1.16
   CoA + 3-Oxohexadecanoyl-CoA -> Acetyl-CoA + Tetradecanoyl-CoA (n-C14:0CoA)  (cytosol)
   Genes: daf-22

21. RCC0166, EC 1.3.3.6
   O2 + Tetradecanoyl-CoA (n-C14:0CoA) -> Hydrogen peroxide + trans-Tetradec-2-enoyl-CoA  (cytosol)
   Genes: acox-1.5 or acox-1.1 or acox-1.2 or acox-1.3 or acox-1.4 or acox-3 or acox-1.6

22. RCC0084, EC 4.2.1.17, 1.1.1.211, 1.1.1.35
   H2O + NAD+ + trans-Tetradec-2-enoyl-CoA -> H+ + NADH + 3-Oxotetradecanoyl-CoA  (cytosol)
   Genes: dhs-28 or maoc-1

23. RC03858, EC 2.3.1.16
   CoA + 3-Oxotetradecanoyl-CoA -> Acetyl-CoA + Dodecanoyl-CoA (n-C12:0CoA)  (cytosol)
   Genes: daf-22

24. RCC0167, EC 1.3.3.6
   O2 + Dodecanoyl-CoA (n-C12:0CoA) -> Hydrogen peroxide + trans-Dodec-2-enoyl-CoA  (cytosol)
   Genes: acox-1.5 or acox-1.1 or acox-1.2 or acox-1.3 or acox-1.4 or acox-3 or acox-1.6

25. RCC0085, EC 4.2.1.17, 1.1.1.211, 1.1.1.35
   H2O + NAD+ + trans-Dodec-2-enoyl-CoA -> H+ + NADH + 3-Oxododecanoyl-CoA  (cytosol)
   Genes: dhs-28 or maoc-1

26. RC04742, EC 2.3.1.16
   CoA + 3-Oxododecanoyl-CoA -> Acetyl-CoA + Decanoyl-CoA (n-C10:0CoA)  (cytosol)
   Genes: daf-22

27. RCC0168, EC 1.3.3.6
   O2 + Decanoyl-CoA (n-C10:0CoA) -> Hydrogen peroxide + trans-Dec-2-enoyl-CoA  (cytosol)
   Genes: acox-1.5 or acox-1.1 or acox-1.2 or acox-1.3 or acox-1.4 or acox-3 or acox-1.6

28. RCC0086, EC 4.2.1.17, 1.1.1.211, 1.1.1.35
   H2O + NAD+ + trans-Dec-2-enoyl-CoA -> H+ + NADH + 3-Oxodecanoyl-CoA  (cytosol)
   Genes: dhs-28 or maoc-1

29. RC03778, EC 2.3.1.16
   CoA + 3-Oxodecanoyl-CoA -> Acetyl-CoA + Octanoyl-CoA (n-C8:0CoA)  (cytosol)
   Genes: daf-22